One subsystem of Gut microbiome atlas model msp_0066, a genome-scale metabolic model of [Clostridium] sp. AT4 (metagenomic species pangenome msp_0066): 18 reactions.
The model file names no subsystems; reactions are grouped by the subsystem or pathway that their identifiers have in BiGG, VMH, KEGG or MetaCyc, so a group may be only a fragment of its pathway.

- ATP + H+ + L-Tyrosine + tRNA(Tyr) -> PPi + AMP + L-Tyrosyl-tRNA(Tyr) in the cytosol. L-Tyrosine:tRNA(Tyr) ligase (AMP-forming) (EC 6.1.1.1), no gene assigned.
- ATP + L-Alanine + H+ + tRNA(Ala) -> PPi + AMP + L-Alanyl-tRNA in the cytosol. L-Alanine:tRNA(Ala) ligase (AMP-forming) (EC 6.1.1.7), no gene assigned.
- ATP + L-Arginine + H+ + tRNA(Arg) -> PPi + AMP + L-Arginyl-tRNA in the cytosol. L-Arginine:tRNA(Arg) ligase (AMP-forming) (EC 6.1.1.19), no gene assigned.
- ATP + H+ + L-Asparagine + tRNA(Asn) -> PPi + AMP + Asn-tRNA(Asn) in the cytosol. L-Asparagine:tRNA(Asn) ligase (AMP-forming) (EC 6.1.1.22), no gene assigned.
- ATP + H+ + L-Cysteine + tRNA(Cys) -> PPi + AMP + L-Cysteinyl-tRNA(Cys) in the cytosol. L-Cysteine:tRNA(Cys) ligase (AMP-forming) (EC 6.1.1.16), no gene assigned.
- ATP + L-Glutamine + H+ + tRNA(Gln) -> PPi + AMP + Gln-tRNA(Gln) in the cytosol. L-Glutamine:tRNA(Gln) ligase (AMP-forming) (EC 6.1.1.18), no gene assigned.
- ATP + Glycine + H+ + tRNA(Gly) -> PPi + AMP + Glycyl-tRNA(Gly) in the cytosol. Glycine:tRNA(Gly) ligase (AMP-forming) (EC 6.1.1.14), no gene assigned.
- ATP + H+ + L-Histidine + tRNA(His) -> PPi + AMP + L-Histidyl-tRNA(His) in the cytosol. L-Histidine:tRNA(His) ligase (AMP-forming) (EC 6.1.1.21), no gene assigned.
- ATP + H+ + L-Isoleucine + tRNA(Ile) -> PPi + AMP + L-Isoleucyl-tRNA(Ile) in the cytosol. L-Isoleucine:tRNA(Ile) ligase (AMP-forming) (EC 6.1.1.5), no gene assigned.
- ATP + H+ + L-Leucine + tRNA(Leu) -> PPi + AMP + L-Leucyl-tRNA in the cytosol. L-Leucine:tRNA(Leu) ligase (AMP-forming) (EC 6.1.1.4), no gene assigned.
- ATP + L-Methionine + H+ + tRNA(Met) -> PPi + AMP + L-Methionyl-tRNA in the cytosol. L-Methionine:tRNAMet ligase (AMP-forming) (EC 6.1.1.10), no gene assigned.
- ATP + L-Phenylalanine + H+ + tRNA(Phe) -> PPi + AMP + L-Phenylalanyl-tRNA(Phe) in the cytosol. L-Phenylalanine:tRNA(Ala) ligase (AMP-forming) (EC 6.1.1.20), no gene assigned.
- ATP + H+ + L-Proline + tRNA(Pro) -> PPi + AMP + L-Prolyl-tRNA(Pro) in the cytosol. L-Proline:tRNA(Pro) ligase (AMP-forming) (EC 6.1.1.15), no gene assigned.
- ATP + L-Serine + tRNA(Ser) -> PPi + AMP + L-Seryl-tRNA(Ser) in the cytosol. L-Serine:tRNA(Ser) ligase (AMP-forming) (EC 6.1.1.11), no gene assigned.
- ATP + L-Threonine + tRNA(Thr) -> PPi + AMP + L-Threonyl-tRNA(Thr) in the cytosol. L-Threonine:tRNA(Thr) ligase (AMP-forming) (EC 6.1.1.3), no gene assigned.
- ATP + L-Tryptophan + H+ + tRNA(Trp) -> PPi + AMP + L-Tryptophanyl-tRNA(Trp) in the cytosol. L-Tryptophan -tRNA(Trp) ligase (AMP-forming) (EC 6.1.1.2), no gene assigned.
- ATP + H+ + L-Valine + tRNA(Val) -> PPi + AMP + L-Valyl-tRNA(Val) in the cytosol. L-Valine:tRNAVal ligase (AMP-forming) (EC 6.1.1.9), no gene assigned.
- ATP + L-Aspartate + H+ + tRNA(Asp) -> PPi + AMP + L-Aspartyl-tRNA(Asp) in the cytosol. L-Aspartate:tRNA(Asp) ligase (AMP-forming) (EC 6.1.1.12, 6.1.1.23), no gene assigned.

Subsystem: Aminoacyl-tRNA biosynthesis